Organism: Homo sapiens
Category: Metabolite Pathway / Metabolic

## Reactions
1. NADH + Dihydroxyacetone phosphate + Hydrogen Ion => NAD + Glycerol 3-phosphate; enzyme: Glycerol-3-phosphate dehydrogenase [NAD(+)], cytoplasmic (GPD1)
2. Docosanoyl-CoA + Glycerol 3-phosphate => Coenzyme A + LPA(22:0/0:0); enzyme: Glycerol-3-phosphate acyltransferase 1, mitochondrial (GPAM)
3. Oleoyl-CoA + LPA(22:0/0:0) => Coenzyme A + PA(22:0/18:1(9Z)); enzyme: 1-acyl-sn-glycerol-3-phosphate acyltransferase alpha (AGPAT1)
4. Water + PA(22:0/18:1(9Z)) => Phosphate + DG(22:0/18:1(9Z)/0:0); enzyme: Phosphatidate phosphatase LPIN1 (LPIN1)
5. Docosadienoyl-CoA + DG(22:0/18:1(9Z)/0:0) => Coenzyme A + TG(22:0/18:1(9Z)/22:2(13Z,16Z)); enzyme: Diacylglycerol O-acyltransferase 1 (DGAT1)

## Linked pathways
Glycolysis via Dihydroxyacetone phosphate

## Proteins
Glycerol-3-phosphate acyltransferase 1, mitochondrial (GPAM, Q9HCL2); Glycerol-3-phosphate dehydrogenase [NAD(+)], cytoplasmic (GPD1, P21695); 1-acyl-sn-glycerol-3-phosphate acyltransferase alpha (AGPAT1, Q99943); Diacylglycerol O-acyltransferase 1 (DGAT1, O75907); Phosphatidate phosphatase LPIN1 (LPIN1, Q14693)

## Metabolites
Coenzyme A; DG(22:0/18:1(9Z)/0:0); Dihydroxyacetone phosphate; Docosadienoyl-CoA; Docosanoyl-CoA; Glycerol 3-phosphate; Hydrogen Ion; LPA(22:0/0:0); NAD; NADH; Oleoyl-CoA; PA(22:0/18:1(9Z)); Phosphate; TG(22:0/18:1(9Z)/22:2(13Z,16Z)); Water

## Description
A triglyceride (TG, triacylglycerol, TAG, or triacylglyceride) is an ester derived from glycerol and three fatty acids. Triglycerides are the main constituents of body fat in humans and other animals, as well as vegetable fat. They are also present in the blood to enable the bidirectional transference of adipose fat and blood glucose from the liver, and are a major component of human skin oils. (Wikipedia) De novo biosynthesis of triglycerides is also known as the phosphatidic acid pathway, and it is mainly associated with the liver and adipose tissue. All membrane-localized enzymes are coloured dark green in the image. First, dihydroxyacetone phosphate (or glycerone phosphate) from glycolysis is used by the cytosolic enzyme glycerol-3-phosphate dehydrogenase [NAD(+)] to synthesize sn-glycerol 3-phosphate. Second, the mitochondrial outer membrane enzyme glycerol-3-phosphate acyltransferase esterifies an acyl-group to the sn-1 position of sn-glycerol 3-phosphate to form 1-acyl-sn-glycerol 3-phosphate (lysophosphatidic acid or LPA). The next three steps are localized to the endoplasmic reticulum membrane. The enzyme 1-acyl-sn-glycerol-3-phosphate acyltransferase converts LPA into phosphatidic acid (1,2-diacyl-sn-glycerol 3-phosphate) by esterifying an acyl-group to the sn-2 position of the glycerol backbone. Next, magnesium-dependent phosphatidate phosphatase catalyzes the conversion of phosphatidic acid into diacylglycerol. Last, the enzyme diacylglycerol O-acyltransferase synthesizes triacylglycerol from diacylglycerol and a fatty acyl-CoA.

## References
PMID 18238778, PMID 21873652, PMID 16214399, PMID 8944226, PMID 24549054, PMID 7772607, PMID 14702039, PMID 17974005

Pathway: De Novo Triacylglycerol Biosynthesis TG(22:0/18:1(9Z)/22:2(13Z,16Z)) (SMP0019711, PW020586)